A KEGG organism pathway
Organism: Halarcobacter anaerophilus (Prokaryotes > Bacteria > Campylobacterota > Halarcobacter)
Genes are placed on KEGG's reference pathway by orthology. The organism may not use every step.

## Reaction sequence 1
1) Pyruvate => (S)-2-Acetolactate. (S)-2-Acetolactate + CO2 <=> 2 Pyruvate (R00226, EC 2.2.1.6). Catalysed by acetolactate synthase I/II/III large subunit: ilvI (AANAER_1595), als (AANAER_2548), AANAER_2785; acetolactate synthase I/III small subunit: ilvH (AANAER_1594).
2) (S)-2-Acetolactate <=> 3-Hydroxy-3-methyl-2-oxobutanoic acid (R05071, EC 1.1.1.86). Catalysed by ketol-acid reductoisomerase: ilvC (AANAER_2647).
3) 3-Hydroxy-3-methyl-2-oxobutanoic acid => (R)-2,3-Dihydroxy-3-methylbutanoate. (R)-2,3-Dihydroxy-3-methylbutanoate + NADP+ <=> 3-Hydroxy-3-methyl-2-oxobutanoic acid + NADPH + H+ (R04440, EC 1.1.1.86). Catalysed by ketol-acid reductoisomerase: ilvC.
* Alternative to steps 2-3: (S)-2-Acetolactate => (R)-2,3-Dihydroxy-3-methylbutanoate. (R)-2,3-Dihydroxy-3-methylbutanoate + NADP+ <=> (S)-2-Acetolactate + NADPH + H+ (R04439, EC 1.1.1.86). Catalysed by ketol-acid reductoisomerase: ilvC.
4) (R)-2,3-Dihydroxy-3-methylbutanoate => 3-Methyl-2-oxobutanoic acid. (R)-2,3-Dihydroxy-3-methylbutanoate <=> 3-Methyl-2-oxobutanoic acid + H2O (R04441, EC 4.2.1.9). Catalysed by dihydroxy-acid dehydratase: ilvD (AANAER_2739).
5) 3-Methyl-2-oxobutanoic acid <=> L-Valine. L-Valine + 2-Oxoglutarate <=> 3-Methyl-2-oxobutanoic acid + L-Glutamate (R01214, EC 2.6.1.42). Catalysed by branched-chain amino acid aminotransferase: ilvE (AANAER_0249).
6) New starting compound: 2-Oxobutanoate => (S)-2-Aceto-2-hydroxybutanoate. Pyruvate + 2-Oxobutanoate <=> (S)-2-Aceto-2-hydroxybutanoate + CO2 (R08648, EC 2.2.1.6). Catalysed by acetolactate synthase I/II/III large subunit: ilvI, als, AANAER_2785; acetolactate synthase I/III small subunit: ilvH.
7) (S)-2-Aceto-2-hydroxybutanoate <=> (R)-3-Hydroxy-3-methyl-2-oxopentanoate (R05069, EC 1.1.1.86). Catalysed by ketol-acid reductoisomerase: ilvC.
8) (R)-3-Hydroxy-3-methyl-2-oxopentanoate => (R)-2,3-Dihydroxy-3-methylpentanoate. (R)-2,3-Dihydroxy-3-methylpentanoate + NADP+ <=> (R)-3-Hydroxy-3-methyl-2-oxopentanoate + NADPH + H+ (R05068, EC 1.1.1.86). Catalysed by ketol-acid reductoisomerase: ilvC.
9) (R)-2,3-Dihydroxy-3-methylpentanoate => (S)-3-Methyl-2-oxopentanoic acid. (R)-2,3-Dihydroxy-3-methylpentanoate <=> (S)-3-Methyl-2-oxopentanoic acid + H2O (R05070, EC 4.2.1.9). Catalysed by dihydroxy-acid dehydratase: ilvD.
10) (S)-3-Methyl-2-oxopentanoic acid <=> L-Isoleucine. L-Isoleucine + 2-Oxoglutarate <=> (S)-3-Methyl-2-oxopentanoic acid + L-Glutamate (R02199, EC 2.6.1.42). Catalysed by branched-chain amino acid aminotransferase: ilvE.

## Reaction sequence 2
1) Oxaloacetate + Acetyl-CoA => Citrate. Citrate + CoA <=> Acetyl-CoA + H2O + Oxaloacetate (R00351, EC 2.3.3.1, 2.3.3.5). Catalysed by citrate synthase: gltA (AANAER_2534); 2-methylcitrate synthase: prpC (AANAER_2573).
2) Citrate => Isocitrate. Citrate <=> cis-Aconitate + H2O (R01325, EC 4.2.1.3). Catalysed by aconitate hydratase 2 / 2-methylisocitrate dehydratase: acnB (AANAER_1106); aconitate hydratase A / 2-methylisocitrate dehydratase: acnA (AANAER_1787). Then: Isocitrate <=> cis-Aconitate + H2O (R01900, EC 4.2.1.3). Catalysed by aconitate hydratase 2 / 2-methylisocitrate dehydratase: acnB; aconitate hydratase A / 2-methylisocitrate dehydratase: acnA. Alternatively: Citrate <=> Isocitrate (R01324, EC 4.2.1.3). Catalysed by aconitate hydratase 2 / 2-methylisocitrate dehydratase: acnB; aconitate hydratase A / 2-methylisocitrate dehydratase: acnA.
3) Isocitrate => 2-Oxoglutarate. Isocitrate + NADP+ <=> Oxalosuccinate + NADPH + H+ (R01899, EC 1.1.1.42). Catalysed by isocitrate dehydrogenase: icd (AANAER_1734). Then: Oxalosuccinate <=> 2-Oxoglutarate + CO2 (R00268, EC 1.1.1.42). Catalysed by isocitrate dehydrogenase: icd. Alternatively: Isocitrate + NADP+ <=> 2-Oxoglutarate + CO2 + NADPH + H+ (R00267, EC 1.1.1.42). Catalysed by isocitrate dehydrogenase: icd.

## Reaction sequence 3
1) L-Glutamate => N-Acetyl-L-glutamate. Acetyl-CoA + L-Glutamate <=> CoA + N-Acetyl-L-glutamate (R00259, EC 2.3.1.1). Catalysed by amino-acid N-acetyltransferase: AANAER_1764; glutamate N-acetyltransferase / amino-acid N-acetyltransferase: argJ (AANAER_2029).
2) N-Acetyl-L-glutamate => N-Acetyl-L-glutamate 5-phosphate. ATP + N-Acetyl-L-glutamate <=> ADP + N-Acetyl-L-glutamate 5-phosphate (R02649, EC 2.7.2.8). Catalysed by acetylglutamate kinase: argB (AANAER_0457).
3) N-Acetyl-L-glutamate 5-phosphate => N-Acetyl-L-glutamate 5-semialdehyde. N-Acetyl-L-glutamate 5-semialdehyde + Orthophosphate + NADP+ <=> N-Acetyl-L-glutamate 5-phosphate + NADPH + H+ (R03443, EC 1.2.1.38). Catalysed by N-acetyl-gamma-glutamyl-phosphate reductase: argC (AANAER_0840).
4) N-Acetyl-L-glutamate 5-semialdehyde => N-Acetylornithine. N-Acetylornithine + 2-Oxoglutarate <=> N-Acetyl-L-glutamate 5-semialdehyde + L-Glutamate (R02283, EC 2.6.1.11). Catalysed by acetylornithine/N-succinyldiaminopimelate aminotransferase: argD (AANAER_2608).
5) N-Acetylornithine => L-Ornithine. N-Acetylornithine + L-Glutamate <=> L-Ornithine + N-Acetyl-L-glutamate (R02282, EC 2.3.1.35). Catalysed by glutamate N-acetyltransferase / amino-acid N-acetyltransferase: argJ.

## Reaction sequence 4
1) 3-Methyl-2-oxobutanoic acid + Acetyl-CoA => alpha-Isopropylmalate. alpha-Isopropylmalate + CoA <=> Acetyl-CoA + 3-Methyl-2-oxobutanoic acid + H2O (R01213, EC 2.3.3.13). Catalysed by 2-isopropylmalate synthase: leuA (AANAER_0634).
2) alpha-Isopropylmalate => (2R,3S)-3-Isopropylmalate. alpha-Isopropylmalate <=> 2-Isopropylmaleate + H2O (R03968, EC 4.2.1.33). Catalysed by 3-isopropylmalate/(R)-2-methylmalate dehydratase large subunit: leuC (AANAER_0287); 3-isopropylmalate/(R)-2-methylmalate dehydratase small subunit: leuD (AANAER_1161). Then: (2R,3S)-3-Isopropylmalate <=> 2-Isopropylmaleate + H2O (R04001, EC 4.2.1.33). Catalysed by 3-isopropylmalate/(R)-2-methylmalate dehydratase large subunit: leuC; 3-isopropylmalate/(R)-2-methylmalate dehydratase small subunit: leuD.
3) (2R,3S)-3-Isopropylmalate => 4-Methyl-2-oxopentanoate. (2R,3S)-3-Isopropylmalate + NAD+ <=> (2S)-2-Isopropyl-3-oxosuccinate + NADH + H+ (R04426, EC 1.1.1.85). Catalysed by 3-isopropylmalate dehydrogenase: leuB (AANAER_1162). Then: 4-Methyl-2-oxopentanoate + CO2 <=> (2S)-2-Isopropyl-3-oxosuccinate (R01652). Non-enzymatic.

## Reaction sequence 5
1) L-Aspartate => 4-Phospho-L-aspartate. ATP + L-Aspartate <=> ADP + 4-Phospho-L-aspartate (R00480, EC 2.7.2.4). Catalysed by aspartate kinase: lysC (AANAER_1560), AANAER_1800.
2) 4-Phospho-L-aspartate => L-Aspartate 4-semialdehyde. L-Aspartate 4-semialdehyde + Orthophosphate + NADP+ <=> 4-Phospho-L-aspartate + NADPH + H+ (R02291, EC 1.2.1.11). Catalysed by aspartate-semialdehyde dehydrogenase: asd (AANAER_2026).
3) L-Aspartate 4-semialdehyde => L-2,4-Diaminobutanoate. L-Glutamate + L-Aspartate 4-semialdehyde <=> 2-Oxoglutarate + L-2,4-Diaminobutanoate (R06977, EC 2.6.1.76). Catalysed by diaminobutyrate-2-oxoglutarate transaminase: ectB (AANAER_1796).
4) L-2,4-Diaminobutanoate => N(gamma)-Acetyldiaminobutyrate. L-2,4-Diaminobutanoate + Acetyl-CoA <=> N(gamma)-Acetyldiaminobutyrate + CoA (R06978, EC 2.3.1.178). Catalysed by L-2,4-diaminobutyric acid acetyltransferase: ectA (AANAER_1795).
5) N(gamma)-Acetyldiaminobutyrate => Ectoine. N(gamma)-Acetyldiaminobutyrate <=> H2O + Ectoine (R06979, EC 4.2.1.108). Catalysed by L-ectoine synthase: ectC (AANAER_1797).

## Reaction sequence 6
1) Pyruvate + Thiamin diphosphate => 2-(alpha-Hydroxyethyl)thiamine diphosphate. Pyruvate + Thiamin diphosphate <=> 2-(alpha-Hydroxyethyl)thiamine diphosphate + CO2 (R00014, EC 1.2.4.1, 2.2.1.6). Catalysed by pyruvate dehydrogenase E1 component: aceE (AANAER_1381); acetolactate synthase I/II/III large subunit: ilvI, als, AANAER_2785; acetolactate synthase I/III small subunit: ilvH.
2) 2-(alpha-Hydroxyethyl)thiamine diphosphate + Enzyme N6-(lipoyl)lysine <=> [Dihydrolipoyllysine-residue acetyltransferase] S-acetyldihydrolipoyllysine + Thiamin diphosphate (R03270, EC 1.2.4.1). Catalysed by pyruvate dehydrogenase E1 component: aceE.
3) [Dihydrolipoyllysine-residue acetyltransferase] S-acetyldihydrolipoyllysine => Acetyl-CoA + Enzyme N6-(dihydrolipoyl)lysine. Acetyl-CoA + Enzyme N6-(dihydrolipoyl)lysine <=> CoA + [Dihydrolipoyllysine-residue acetyltransferase] S-acetyldihydrolipoyllysine (R02569, EC 2.3.1.12). Catalysed by pyruvate dehydrogenase E2 component (dihydrolipoyllysine-residue acetyltransferase): aceF (AANAER_1382).
* Alternative to steps 1-3: Pyruvate => Acetyl-CoA. Pyruvate + CoA + NAD+ <=> Acetyl-CoA + CO2 + NADH + H+ (R00209, EC 1.2.1.104). Catalysed by pyruvate dehydrogenase E1 component: aceE; dihydrolipoyl dehydrogenase: lpdA (AANAER_1383), gcvL (AANAER_2977); pyruvate dehydrogenase E2 component (dihydrolipoyllysine-residue acetyltransferase): aceF. Alternatively: 2 Reduced ferredoxin + Acetyl-CoA + CO2 + 2 H+ <=> 2 Oxidized ferredoxin + Pyruvate + CoA (R01196, EC 1.2.7.1, 1.2.7.11). Catalysed by pyruvate ferredoxin oxidoreductase alpha subunit: porA (AANAER_0265); pyruvate ferredoxin oxidoreductase beta subunit: porB (AANAER_0264); pyruvate ferredoxin oxidoreductase delta subunit: porD (AANAER_0266); pyruvate ferredoxin oxidoreductase gamma subunit: porG (AANAER_0267); 2-oxoglutarate/2-oxoacid ferredoxin oxidoreductase subunit alpha: oorA (AANAER_1936); 2-oxoglutarate/2-oxoacid ferredoxin oxidoreductase subunit beta: oorB (AANAER_1937); pyruvate-ferredoxin/flavodoxin oxidoreductase: por (AANAER_0268). Alternatively: Pyruvate + CoA + Oxidized flavodoxin <=> Acetyl-CoA + CO2 + Reduced flavodoxin (R10866, EC 1.2.8.1). Catalysed by pyruvate-ferredoxin/flavodoxin oxidoreductase: por; pyruvate synthase (flavodoxin) subunit B: porB; pyruvate synthase (flavodoxin) subunit C: porG; pyruvate synthase (flavodoxin) subunit D: porD.
4) Enzyme N6-(dihydrolipoyl)lysine => Enzyme N6-(lipoyl)lysine. Enzyme N6-(dihydrolipoyl)lysine + NAD+ <=> Enzyme N6-(lipoyl)lysine + NADH + H+ (R07618, EC 1.8.1.4). Catalysed by dihydrolipoyl dehydrogenase: lpdA, gcvL.

## Reaction sequence 7 (genes listed for only part of it)
1) Pyruvate => (R)-2-Methylmalate. Reaction R07399. No gene is listed for this step.
2) (R)-2-Methylmalate => 2-Methylmaleate. (R)-2-Methylmalate <=> 2-Methylmaleate + H2O (R03896, EC 4.2.1.35). Catalysed by 3-isopropylmalate/(R)-2-methylmalate dehydratase large subunit: leuC; 3-isopropylmalate/(R)-2-methylmalate dehydratase small subunit: leuD.
3) 2-Methylmaleate => D-erythro-3-Methylmalate. 2-Methylmaleate + H2O <=> D-erythro-3-Methylmalate (R03898, EC 4.2.1.35). Catalysed by 3-isopropylmalate/(R)-2-methylmalate dehydratase large subunit: leuC; 3-isopropylmalate/(R)-2-methylmalate dehydratase small subunit: leuD.
4) D-erythro-3-Methylmalate => 2-Oxobutanoate. 2-Oxobutanoate + CO2 + NADH + H+ <=> D-erythro-3-Methylmalate + NAD+ (R00994, EC 1.1.1.85). Catalysed by 3-isopropylmalate dehydrogenase: leuB.

## Further reactions
* Links 2-Oxoglutarate + L-Phenylalanine and L-Glutamate + Phenylpyruvate. L-Phenylalanine + 2-Oxoglutarate <=> Phenylpyruvate + L-Glutamate (R00694, EC 2.6.1.1). Catalysed by aspartate aminotransferase: aspB (AANAER_1868).
* Links 2-Oxoglutarate + L-Tyrosine and L-Glutamate + 3-(4-Hydroxyphenyl)pyruvate. L-Tyrosine + 2-Oxoglutarate <=> 3-(4-Hydroxyphenyl)pyruvate + L-Glutamate (R00734, EC 2.6.1.1). Catalysed by aspartate aminotransferase: aspB.
* 2-Oxoglutarate => Succinyl-CoA. 2 Reduced ferredoxin + Succinyl-CoA + CO2 + 2 H+ <=> 2 Oxidized ferredoxin + 2-Oxoglutarate + CoA (R01197, EC 1.2.7.11, 1.2.7.3). Catalysed by 2-oxoglutarate/2-oxoacid ferredoxin oxidoreductase subunit alpha: oorA; 2-oxoglutarate/2-oxoacid ferredoxin oxidoreductase subunit beta: oorB; 2-oxoglutarate ferredoxin oxidoreductase subunit delta: oorD (AANAER_1935); 2-oxoglutarate ferredoxin oxidoreductase subunit gamma: oorC (AANAER_1938).
* 2-Oxoglutarate => Succinyl-CoA. 2-Oxoglutarate + CoA + NAD+ <=> Succinyl-CoA + CO2 + NADH + H+ (R08549, EC 1.2.1.105). Catalysed by dihydrolipoyl dehydrogenase: lpdA, gcvL.
* 2-Oxoadipate => Glutaryl-CoA. 2-Oxoadipate + CoA + NAD+ <=> Glutaryl-CoA + CO2 + NADH + H+ (R01933, EC 1.2.1.-). Catalysed by dihydrolipoyl dehydrogenase: lpdA, gcvL.
* 2-Oxoadipate <=> L-2-Aminoadipate. L-2-Aminoadipate + 2-Oxoglutarate <=> 2-Oxoadipate + L-Glutamate (R01939, EC 2.6.1.39). Catalysed by 2-aminoadipate transaminase: AANAER_1960.
* 3-Methyl-2-oxobutanoic acid => 2-Methylpropanoyl-CoA. 3-Methyl-2-oxobutanoic acid + CoA + NAD+ <=> 2-Methylpropanoyl-CoA + CO2 + NADH + H+ (R01210, EC 1.2.1.25). Catalysed by dihydrolipoyl dehydrogenase: lpdA, gcvL.
* 2-Oxobutanoate => Propanoyl-CoA. 2 Oxidized ferredoxin + 2-Oxobutanoate + CoA <=> 2 Reduced ferredoxin + Propanoyl-CoA + CO2 + 2 H+ (R01199, EC 1.2.7.1). Catalysed by pyruvate ferredoxin oxidoreductase alpha subunit: porA; pyruvate ferredoxin oxidoreductase beta subunit: porB; pyruvate ferredoxin oxidoreductase delta subunit: porD; pyruvate ferredoxin oxidoreductase gamma subunit: porG.
* 2-Oxobutanoate <=> (S)-2-Aminobutanoate. (S)-2-Aminobutanoate + 2-Oxoglutarate <=> 2-Oxobutanoate + L-Glutamate (R10991, EC 2.6.1.42). Catalysed by branched-chain amino acid aminotransferase: ilvE.
* (S)-3-Methyl-2-oxopentanoic acid => (S)-2-Methylbutanoyl-CoA. (S)-3-Methyl-2-oxopentanoic acid + CoA + NAD+ <=> (S)-2-Methylbutanoyl-CoA + CO2 + NADH + H+ (R03171, EC 1.2.1.25). Catalysed by dihydrolipoyl dehydrogenase: lpdA, gcvL.
* Oxaloacetate <=> L-Aspartate. L-Aspartate + 2-Oxoglutarate <=> Oxaloacetate + L-Glutamate (R00355, EC 2.6.1.1). Catalysed by aspartate aminotransferase: aspB.
* alpha-Isopropylmalate => (2R,3S)-3-Isopropylmalate. (2R,3S)-3-Isopropylmalate <=> alpha-Isopropylmalate (R10170, EC 4.2.1.33). Catalysed by 3-isopropylmalate/(R)-2-methylmalate dehydratase large subunit: leuC; 3-isopropylmalate/(R)-2-methylmalate dehydratase small subunit: leuD.
* (2R,3S)-3-Isopropylmalate => 4-Methyl-2-oxopentanoate. (2R,3S)-3-Isopropylmalate + NAD+ <=> 4-Methyl-2-oxopentanoate + CO2 + NADH + H+ (R10052, EC 1.1.1.85). Catalysed by 3-isopropylmalate dehydrogenase: leuB.
* 4-Methyl-2-oxopentanoate <=> L-Leucine. L-Leucine + 2-Oxoglutarate <=> 4-Methyl-2-oxopentanoate + L-Glutamate (R01090, EC 2.6.1.42). Catalysed by branched-chain amino acid aminotransferase: ilvE.
* 4-Methyl-2-oxopentanoate => 3-Methylbutanoyl-CoA. 4-Methyl-2-oxopentanoate + CoA + NAD+ <=> 3-Methylbutanoyl-CoA + CO2 + NADH + H+ (R01651, EC 1.2.1.25). Catalysed by dihydrolipoyl dehydrogenase: lpdA, gcvL.
* L-Alanine <=> Pyruvate. L-Alanine + Glyoxylate <=> Pyruvate + Glycine (R00369, EC 2.6.1.-). Catalysed by 2-aminoadipate transaminase: AANAER_1960.
* 2-(2'-Methylthio)ethylmalic acid <=> 3-(2'-Methylthio)ethylmalic acid (R08620, EC 4.2.1.170). Catalysed by 3-isopropylmalate/(R)-2-methylmalate dehydratase large subunit: leuC.
* Links 2-Oxo-5-methylthiopentanoic acid and Homomethionine. 2-Oxo-5-methylthiopentanoic acid + L-Amino acid <=> Homomethionine + 2-Oxo acid (R08622, EC 2.6.1.-). Catalysed by branched-chain amino acid aminotransferase: ilvE.
* 2-(3'-Methylthio)propylmalic acid <=> 3-(3'-Methylthio)propylmalic acid (R08624, EC 4.2.1.170). Catalysed by 3-isopropylmalate/(R)-2-methylmalate dehydratase large subunit: leuC.
* Links 2-Oxo-6-methylthiohexanoic acid and Dihomomethionine. 2-Oxo-6-methylthiohexanoic acid + L-Amino acid <=> Dihomomethionine + 2-Oxo acid (R08626, EC 2.6.1.-). Catalysed by branched-chain amino acid aminotransferase: ilvE.
* 2-(4'-Methylthio)butylmalic acid <=> 3-(4'-Methylthio)butylmalic acid (R08628, EC 4.2.1.170). Catalysed by 3-isopropylmalate/(R)-2-methylmalate dehydratase large subunit: leuC.
* 2-(5'-Methylthio)pentylmalic acid <=> 3-(5'-Methylthio)pentylmalic acid (R08634, EC 4.2.1.170). Catalysed by 3-isopropylmalate/(R)-2-methylmalate dehydratase large subunit: leuC.
* 2-(6'-Methylthio)hexylmalic acid <=> 3-(6'-Methylthio)hexylmalic acid (R08641, EC 4.2.1.170). Catalysed by 3-isopropylmalate/(R)-2-methylmalate dehydratase large subunit: leuC.
* 2-(7'-Methylthio)heptylmalic acid <=> 3-(7'-Methylthio)heptylmalic acid (R08645, EC 4.2.1.170). Catalysed by 3-isopropylmalate/(R)-2-methylmalate dehydratase large subunit: leuC.

This pathway is 2-Oxocarboxylic acid metabolism - Halarcobacter anaerophilus.
KEGG pathway aana01210
Class: Pathway map

2-Oxocarboxylic acids, also called 2-oxo acids and alpha-keto acids, are the most elementary set of metabolites that includes pyruvate (2-oxopropanoate), 2-oxobutanoate, oxaloacetate (2-oxosuccinate) and 2-oxoglutarate. This diagram illustrates the architecture of chain extension and modification reaction modules for 2-oxocarboxylic acids. The chain extension module RM001 is a tricarboxylic pathway where acetyl-CoA derived carbon is used to extend the chain length by one. The chain modification modules RM002 (including RM032) and RM033, together with a reductive amination step (RC00006 or RC00036), generate basic and branched-chain amino acids, respectively. The modification module RM030 is used in the biosynthesis of glucosinolates, a class of plant secondary metabolites, for conversion to oxime followed by addition of thio-glucose moiety. Furthermore, the chain extension from 2-oxoadipate to 2-oxosuberate is followed by coenzyme B biosynthesis in methonogenic archaea.

## Modules complete in this genome
* Valine/isoleucine biosynthesis, pyruvate => valine / 2-oxobutanoate => isoleucine (M00019)
* Ornithine biosynthesis, glutamate => ornithine (M00028)
* Ectoine biosynthesis, aspartate => ectoine (M00033)
* Citrate cycle, first carbon oxidation, oxaloacetate => 2-oxoglutarate (M00010)
* Leucine biosynthesis, 2-oxoisovalerate => 2-oxoisocaproate (M00432)
* Pyruvate oxidation, pyruvate => acetyl-CoA (M00307)

## Related pathways
* Citrate cycle (TCA cycle); Arginine biosynthesis; Alanine, aspartate and glutamate metabolism; Glycine, serine and threonine metabolism; Cysteine and methionine metabolism; Valine, leucine and isoleucine biosynthesis; Lysine biosynthesis; Lysine degradation; Pyruvate metabolism; Propanoate metabolism; Methane metabolism
